One subsystem of VYCS01-draft (chinnyy/Gapseq_sponge_MAGs), a genome-scale metabolic model of an organism or community that the file does not name: 3 reactions and 5 genes.

1. ATP phosphohydrolase (protein-secreting), EC 7.1.2.2, 3.6.3.14
   H2O + ATP => H+ + ADP + Phosphate  (cytosol)
   Genes: (contig_1_455419_456324 and contig_1_452873_452274 and contig_1_460812_461828) or contig_1_888386_889363 or contig_1_160079_160849

2. F(1)-ATPase, EC 7.1.2.2, 3.6.3.14
   ADP [cytosol] + Phosphate [cytosol] + 4 H+ [extracellular space] => 3 H+ [cytosol] + H2O [cytosol] + ATP [cytosol]
   Genes: contig_1_455419_456324 and contig_1_452873_452274 and contig_1_460812_461828

3. ATP synthase (three protons for one ATP), EC 7.1.2.2, 3.6.3.14
   2 H+ [cytosol] + H2O [cytosol] + ATP [cytosol] => ADP [cytosol] + Phosphate [cytosol] + 3 H+ [extracellular space]
   Genes: contig_1_455419_456324 and contig_1_452873_452274 and contig_1_460812_461828

Genes: contig_1_455419_456324, contig_1_452873_452274, contig_1_460812_461828, contig_1_888386_889363, contig_1_160079_160849

Subsystem: ATP biosynthesis